AGORA 1.03 Gemella haemolysans ATCC 10379: Peptide metabolism
Organism: Gemella haemolysans ATCC 10379
18 reactions and 4 genes.

1. Hydrolysis of L-alanyl-L-aspartate (ALAASP1c)
   L-alanyl-L-aspartate + H2O <-> L-alanine + L-aspartate(1-)  (cytosol)
   Genes: g.2189.peg.1453 or g.2189.peg.109 or g.2189.peg.1194 or g.2189.peg.1556 or g.2189.peg.1556

2. Hydrolysis of L-alanyl-L-glutamine (ALAGLN1c)
   L-alanyl-L-glutamine + H2O <-> L-alanine + L-glutamine  (cytosol)
   Genes: g.2189.peg.1453 or g.2189.peg.109 or g.2189.peg.1194 or g.2189.peg.1556 or g.2189.peg.1556

3. Hydrolysis of L-alanyl-L-glutamate (ALAGLU1c)
   L-alanyl-L-glutamate + H2O <-> L-alanine + L-glutamate(1-)  (cytosol)
   Genes: g.2189.peg.1453 or g.2189.peg.109 or g.2189.peg.1194 or g.2189.peg.1556 or g.2189.peg.1556

4. Hydrolysis of L-alanylglycine (ALAGLY1c)
   L-alanylglycine + H2O <-> L-alanine + Glycine  (cytosol)
   Genes: g.2189.peg.1453 or g.2189.peg.109 or g.2189.peg.1194 or g.2189.peg.1556 or g.2189.peg.1556

5. Hydrolysis of L-alanyl-L-histidine (ALAHIS1c)
   L-alanyl-L-histidine + H2O <-> L-alanine + L-histidine  (cytosol)
   Genes: g.2189.peg.1453 or g.2189.peg.109 or g.2189.peg.1194 or g.2189.peg.1556 or g.2189.peg.1556

6. Hydrolysis of L-alanyl-L-leucine (ALALEU1c)
   L-alanyl-L-leucine + H2O <-> L-alanine + L-leucine  (cytosol)
   Genes: g.2189.peg.1453 or g.2189.peg.109 or g.2189.peg.1194 or g.2189.peg.1556 or g.2189.peg.1556

7. Hydrolysis of L-alanyl-L-threonine (ALATHR1c)
   L-alanyl-L-threonine + H2O <-> L-alanine + L-threonine  (cytosol)
   Genes: g.2189.peg.1453 or g.2189.peg.109 or g.2189.peg.1194 or g.2189.peg.1556 or g.2189.peg.1556

8. Hydrolysis of L-methionyl-L-alanine (METALA1c)
   H2O + L-methionyl-L-alanine <-> L-alanine + L-methionine  (cytosol)
   Genes: g.2189.peg.1453 or g.2189.peg.109 or g.2189.peg.1194 or g.2189.peg.1556 or g.2189.peg.1556

9. Hydrolysis of Glycyl-L-methionine (GLYMET1c)
   Glycyl-L-methionine + H2O <-> Glycine + L-methionine  (cytosol)
   Genes: g.2189.peg.1453 or g.2189.peg.109 or g.2189.peg.1194 or g.2189.peg.1556 or g.2189.peg.1556

10. Hydrolysis of Glycyl-L-asparagine (GLYASN1c)
   Glycyl-L-asparagine + H2O <-> L-asparagine + Glycine  (cytosol)
   Genes: g.2189.peg.1453 or g.2189.peg.109 or g.2189.peg.1194 or g.2189.peg.1556 or g.2189.peg.1556

11. Hydrolysis of Glycyl-L-aspartate (GLYASP1c)
   Glycyl-L-aspartate + H2O <-> L-aspartate(1-) + Glycine  (cytosol)
   Genes: g.2189.peg.1453 or g.2189.peg.109 or g.2189.peg.1194 or g.2189.peg.1556 or g.2189.peg.1556

12. Hydrolysis of Glycyl-L-glutamine (GLYGLN1c)
   Glycyl-L-glutamine + H2O <-> L-glutamine + Glycine  (cytosol)
   Genes: g.2189.peg.1453 or g.2189.peg.109 or g.2189.peg.1194 or g.2189.peg.1556 or g.2189.peg.1556

13. Hydrolysis of Glycyl-L-glutamate (GLYGLU1c)
   Glycyl-L-glutamate + H2O <-> L-glutamate(1-) + Glycine  (cytosol)
   Genes: g.2189.peg.1453 or g.2189.peg.109 or g.2189.peg.1194 or g.2189.peg.1556 or g.2189.peg.1556

14. Hydrolysis of Glycylleucine (GLYLEUHYDROc), EC 3.4.11.2
   Glycylleucine + H2O <-> Glycine + L-leucine  (cytosol)
   Genes: g.2189.peg.1453 or g.2189.peg.109 or g.2189.peg.1194 or g.2189.peg.1556 or g.2189.peg.1556

15. Hydrolysis of Glycylphenylalanine (GLYPHEHYc), EC 3.4.11.2, 3.4.13
   Glycylphenylalanine + H2O <-> Glycine + L-phenylalanine  (cytosol)
   Genes: g.2189.peg.1453 or g.2189.peg.109 or g.2189.peg.1194 or g.2189.peg.1556 or g.2189.peg.1556

16. Hydrolysis of Prolylglycine (GLYPROPRO1c), EC 3.4.13.18
   Glycylproline + H2O <-> Glycine + L-proline  (cytosol)
   Genes: g.2189.peg.1453 or g.2189.peg.109 or g.2189.peg.1194 or g.2189.peg.1556 or g.2189.peg.1556

17. Hydrolysis of Glycyl-L-tyrosine (GLYTYR1c)
   Glycyl-L-tyrosine + H2O <-> Glycine + L-tyrosine  (cytosol)
   Genes: g.2189.peg.1453 or g.2189.peg.109 or g.2189.peg.1194 or g.2189.peg.1556 or g.2189.peg.1556

18. Gly-Cys aminopeptidase (AMPTASEGC)
   Gly-Cys + H2O -> L-cysteine + Glycine  (cytosol)
   Genes: g.2189.peg.1453 or g.2189.peg.109 or g.2189.peg.1194 or g.2189.peg.1556 or g.2189.peg.1556

Genes: g.2189.peg.1453, g.2189.peg.109, g.2189.peg.1194, g.2189.peg.1556